Lactobacillus kimchicus JCM 15530 (Tjmoutinho/Lactobacillus): Exchange and demand reactions
Organism: Secundilactobacillus kimchicus JCM 15530
100 reactions.

Boundary reactions, extracellular, both ways: H+; L-methionine R-oxide; Pb; Glycine; L-alanylglycine; ala-L-Thr-L; ala-L-glu-L; Salicin; Cd2+; GLUM; D-Fructose; H2O; L-Glutamate; Na+; Cu2+; L-Arabinose; D-Mannitol; Cys-Gly; GLCN; NH3; L-Arginine; Ornithine; Ni2+; Fe2+; Maltose; Glycerol; Gly-Met; Phosphate; L-Methionine; Choline sulfate; Zn2+; Choline; ala-L-asp-L; D-Glucose; Sucrose; Dulcose; Gly-Phe; D-Serine; L-Serine; Xylose; D-Methionine; N-Acetyl-D-glucosamine; Butyro-betaine; Gly-Cys; Ursin; XAN; Gly-Gln; Allantoin; Riboflavin; Sorbitol; D-Alanine; Galactose; Cytosine; Mg; L-Malate; D-Mannose; Thiamin; L-Lysine; BET; Gly-Tyr; fe3; Mn2+; Co2+; ARSENOBETAINE; L-Methionine S-oxide; Cl-; 2-Oxoglutarate; Hg2+; Ala-Leu; gly-asp-L; TRHL; HYXN; crotonobetaine; gly-pro-L; Gly-Leu; BIOT; O2; gly-glu-L; Ala-Gln; Uracil; L-Glutamine; met-L-ala-L; gly-asn-L; K+; LACT; Ala-His; CO2; CoA; L-Tryptophan; ocdca; Spermidine; Sulfate; 4-Hydroxybenzoate; Heme; Nicotinamide ribonucleotide; Folate; Chorismate; Ca2+; L-Isoleucine.
Boundary reactions, cytosol, both ways: Biomass.